One subsystem of MGYG000308428.gff (ParkinsonLab/ChickenGIT_modeling), a genome-scale metabolic model of an organism or community that the file does not name: 43 reactions and 4 genes.

1. 2,5-dioxopentanoate:NADP+ 5-oxidoreductase, EC 1.2.1.3, 1.1.1.70
   H2O + NADP + 2,5-Dioxopentanoate ⇌ 2 H+ + NADPH + 2-Oxoglutarate  (cytosol)
   Genes: MGYG000308428_58_14030_15451

2. Ethanol:NAD+ oxidoreductase, EC 1.1.1.1
   NAD + Ethanol ⇌ H+ + NADH + Acetaldehyde  (cytosol)
   Genes: MGYG000308428_51_13287_14435

3. Acetaldehyde:NAD+ oxidoreductase, EC 1.2.1.3, 1.1.1.70
   H2O + NAD + Acetaldehyde → 2 H+ + NADH + Acetate  (cytosol)
   Genes: MGYG000308428_58_14030_15451

4. Acetate:CoA ligase (AMP-forming), EC 6.2.1.1
   ATP + CoA + Acetate → PPi + H+ + AMP + Acetyl-CoA  (cytosol)

5. ATP:acetate adenylyltransferase, EC 6.2.1.1
   ATP + Acetate → PPi + Acetyl adenylate  (cytosol)

6. acetyl adenylate:CoA acetyltransferase, EC 6.2.1.1
   CoA + Acetyl adenylate → H+ + AMP + Acetyl-CoA  (cytosol)

7. 3-aminopropanal:NAD+ oxidoreductase, EC 1.2.1.19, 1.5.1.35
   2 H+ + NADH + beta-Alanine ⇌ H2O + NAD + 3-Aminopropanal  (cytosol)
   Genes: MGYG000308428_58_14048_15466

8. Glycerol:NAD+ oxidoreductase, EC 1.1.1.1
   NAD + Glycerol ⇌ H+ + NADH + D-Glyceraldehyde  (cytosol)
   Genes: MGYG000308428_51_13287_14435

9. D-Glyceraldehyde:NAD+ oxidoreductase, EC 1.2.1.3, 1.1.1.70
   H2O + NAD + D-Glyceraldehyde → 2 H+ + NADH + Glycerate  (cytosol)
   Genes: MGYG000308428_58_14030_15451

10. 4-Aminobutyraldehyde:NAD+ oxidoreductase, EC 1.2.1.3, 1.1.1.70
   H2O + NADP + 4-Aminobutanal → 2 H+ + NADPH + GABA  (cytosol)
   Genes: MGYG000308428_58_14030_15451

11. Retinol:NAD+ oxidoreductase, EC 1.1.1.1
   NAD + Retinol ⇌ H+ + NADH + Retinal  (cytosol)
   Genes: MGYG000308428_51_13287_14435

12. Propane-1,3-diol:NAD+ 1-oxidoreductase, EC 1.1.1.202
   H+ + NADH + Propanal ⇌ NAD + Optal  (cytosol)
   Genes: MGYG000308428_51_13284_14435

13. 4-aminobutanal:NAD+ 1-oxidoreductase, EC 1.2.1.19, 1.5.1.35
   H2O + NAD + 4-Aminobutanal → 2 H+ + NADH + GABA  (cytosol)
   Genes: MGYG000308428_58_14048_15466

14. Phenylethylalcohol:NAD+ oxidoreductase, EC 1.1.1.1
   NAD + 2-phenylethanol ⇌ H+ + NADH + alpha-Tolualdehyde  (cytosol)
   Genes: MGYG000308428_51_13287_14435

15. Indole-3-acetaldehyde:NAD+ oxidoreductase, EC 1.2.1.3, 1.1.1.70
   H2O + NAD + Indoleacetaldehyde ⇌ 2 H+ + NADH + Indoleacetate  (cytosol)
   Genes: MGYG000308428_58_14030_15451

16. 2-Propyn-1-al:NAD+ oxidoreductase, EC 1.2.1.3, 1.1.1.70
   H2O + NAD + 2-Propyn-1-al ⇌ 2 H+ + NADH + Propynoate  (cytosol)
   Genes: MGYG000308428_58_14030_15451

17. D-Glucuronolactone:NAD+ oxidoreductase, EC 1.2.1.3, 1.1.1.70
   2 H2O + NAD + Glucurone → 3 H+ + NADH + D-Glucarate  (cytosol)
   Genes: MGYG000308428_58_14030_15451

18. 4-Trimethylammoniobutanal:NAD+ 1-oxidoreductase, EC 1.2.1.3, 1.1.1.70
   H2O + NAD + 4-Trimethylammoniobutanal ⇌ 2 H+ + NADH + gamma-butyrobetaine  (cytosol)
   Genes: MGYG000308428_58_14030_15451

19. 3,4-Dihydroxyphenylacetaldehyde:NAD+ oxidoreductase, EC 1.2.1.3, 1.1.1.70
   H2O + NAD + Protocatechuatealdehyde ⇌ 2 H+ + NADH + Homoprotocatechuate  (cytosol)
   Genes: MGYG000308428_58_14030_15451

20. (S)-Methylmalonate semialdehyde:NAD+ oxidoreductase, EC 1.2.1.3, 1.1.1.70
   H2O + NAD + 3-Oxo-2-methylpropanoate ⇌ 2 H+ + NADH + Methylmalonate  (cytosol)
   Genes: MGYG000308428_58_14030_15451

21. Imidazole acetaldehyde:NAD+ oxidoreductase, EC 1.2.1.3, 1.1.1.70
   H2O + NAD + Imidazole acetaldehyde ⇌ 2 H+ + NADH + 4-Imidazoleacetate  (cytosol)
   Genes: MGYG000308428_58_14030_15451

22. 4-Hydroxyphenylethanol:NAD+ oxidoreductase, EC 1.1.1.1
   NAD + Tyrosol ⇌ H+ + NADH + 4-Hydroxyphenylacetaldehyde  (cytosol)
   Genes: MGYG000308428_51_13287_14435

23. rxn03282, EC 1.1.1.1
   NAD + 5beta-Cholestane-3alpha,7alpha,26-triol ⇌ H+ + NADH + 3alpha,7alpha-Dihydroxy-5beta-cholestan-26-al  (cytosol)
   Genes: MGYG000308428_51_13287_14435

24. 3alpha,7alpha-Dihydroxy-5beta-cholestan-26-al:NAD+ oxidoreductase, EC 1.2.1.3, 1.1.1.70
   H2O + NAD + 3alpha,7alpha-Dihydroxy-5beta-cholestan-26-al ⇌ 2 H+ + NADH + 3alpha,7alpha-Dihydroxy-5beta-cholestanate  (cytosol)
   Genes: MGYG000308428_58_14030_15451

25. 3,4-Dihydroxyphenylethyleneglycol:NAD+ oxidoreductase, EC 1.1.1.1
   NAD + 3,4-Dihydroxyphenylethyleneglycol ⇌ H+ + NADH + 3,4-Dihydroxymandelaldehyde  (cytosol)
   Genes: MGYG000308428_51_13287_14435

26. 3,4-Dihydroxymandelaldehyde:NAD+ oxidoreductase, EC 1.2.1.3, 1.1.1.70
   H2O + NAD + 3,4-Dihydroxymandelaldehyde ⇌ 2 H+ + NADH + Dihydroxymandelic acid  (cytosol)
   Genes: MGYG000308428_58_14030_15451

27. 3-Methoxy-4-hydroxyphenylglycolaldehyde:NAD+ oxidoreductase, EC 1.2.1.3, 1.1.1.70
   H2O + NAD + 3-Methoxy-4-hydroxyphenylglycolaldehyde ⇌ 2 H+ + NADH + Vanillylmandelic acid  (cytosol)
   Genes: MGYG000308428_58_14030_15451

28. 5-Hydroxyindoleacetaldehyde:NAD+ oxidoreductase, EC 1.2.1.3, 1.1.1.70
   H2O + NAD + 5-Hydroxyindoleacetaldehyde ⇌ 2 H+ + NADH + 5-Hydroxyindoleacetate  (cytosol)
   Genes: MGYG000308428_58_14030_15451

29. N4-Acetylaminobutanal:NAD+ oxidoreductase, EC 1.2.1.3, 1.1.1.70
   H2O + NAD + N4-Acetylaminobutanal ⇌ 2 H+ + NADH + 4-Acetamidobutanoate  (cytosol)
   Genes: MGYG000308428_58_14030_15451

30. Chloroacetaldehyde:NAD+ oxidoreductase, EC 1.2.1.3, 1.1.1.70
   H2O + NAD + 2-Chloroethanal ⇌ 2 H+ + NADH + Chloroacetic acid  (cytosol)
   Genes: MGYG000308428_58_14030_15451

31. 3-Methylbutanol:NAD(P) oxidoreductase, EC 1.1.1.1
   NAD + Isoamyl alcohol ⇌ H+ + NADH + 3-Methylbutanal  (cytosol)
   Genes: MGYG000308428_51_13287_14435

32. Aldehyde:NAD+ oxidoreductase, EC 1.2.1.3, 1.1.1.70
   H2O + NAD + Perillaldehyde ⇌ 2 H+ + NADH + Perillic acid  (cytosol)
   Genes: MGYG000308428_58_14030_15451

33. 1-hydroxymethylnaphthalene:NAD+ oxidoreductase, EC 1.1.1.1
   NAD + 1-Naphthalenemethanol ⇌ H+ + NADH + 1-Naphthaldehyde  (cytosol)
   Genes: MGYG000308428_51_13287_14435

34. (2-naphthyl)methanol:NAD+ oxidoreductase, EC 1.1.1.1
   NAD + (2-Naphthyl)methanol ⇌ H+ + NADH + 2-Naphthaldehyde  (cytosol)
   Genes: MGYG000308428_51_13287_14435

35. Trichloroethanol:NAD+ oxidoreductase, EC 1.1.1.1
   H+ + NADH + Chloral hydrate → H2O + NAD + Trichloroethanol  (cytosol)
   Genes: MGYG000308428_51_13287_14435

36. 1-octanal dehydrogenase (NAD+), EC 1.2.1.3, 1.1.1.70
   H2O + NAD + octanal ⇌ 2 H+ + NADH + octanoate  (cytosol)
   Genes: MGYG000308428_58_14030_15451

37. fatty aldehyde dehydrogenase, EC 1.2.1.3, 1.1.1.70
   H2O + NAD + 1-Octanal ⇌ 2 H+ + NADH + octanoate  (cytosol)
   Genes: MGYG000308428_58_14030_15451

38. alcophosphamide:NAD+ oxidoreductase, EC 1.1.1.1
   H+ + NADH + Aldophosphamide ⇌ NAD + Alcophosphamide  (cytosol)
   Genes: MGYG000308428_51_13287_14435

39. 2-phenyl-1,3-propanediol monocarbamate:NAD+ oxidoreductase, EC 1.1.1.1
   NAD + 2-Phenyl-1,3-propanediol monocarbamate ⇌ H+ + NADH + 3-Carbamoyl-2-phenylpropionaldehyde  (cytosol)
   Genes: MGYG000308428_51_13287_14435

40. 4-hydroxy-5-phenyltetrahydro-1,3-oxazin-2-one:NAD+ oxidoreductase, EC 1.1.1.1
   NAD + 4-Hydroxy-5-phenyltetrahydro-1,3-oxazin-2-one ⇌ H+ + NADH + 5-Phenyl-1,3-oxazinane-2,4-dione  (cytosol)
   Genes: MGYG000308428_51_13287_14435

41. trans-3-Chloro-2-propene-1-ol:NAD+ oxidoreductase, EC 1.1.1.1
   NAD + trans-3-Chloro-2-propene-1-ol ⇌ H+ + NADH + 3-Chloroallyl aldehyde  (cytosol)
   Genes: MGYG000308428_51_13287_14435

42. cis-3-Chloro-2-propene-1-ol:NAD+ oxidoreductase, EC 1.1.1.1
   NAD + cis-3-Chloro-2-propene-1-ol ⇌ H+ + NADH + cis-3-Chloroallyl aldehyde  (cytosol)
   Genes: MGYG000308428_51_13287_14435

43. 3-Butyn-1-al:NAD+ oxidoreductase, EC 1.2.1.3, 1.1.1.70
   H2O + NAD + 3-Butyn-1-al ⇌ 2 H+ + NADH + 3-Butynoate  (cytosol)
   Genes: MGYG000308428_58_14030_15451

Subsystem: ethanol degradation II